One subsystem of 1170318.3 (emmamglass/PATHGENN), a genome-scale metabolic model of Cutibacterium avidum 44067: 30 reactions and 58 genes.
The model file names no subsystems; reactions are grouped by the subsystem or pathway that their identifiers have in BiGG, VMH, KEGG or MetaCyc, so a group may be only a fragment of its pathway.
Gene identifiers with a prefix, such as pra:PALO_09080, appear to be sequence matches in KEGG and can belong to other species.

1. Protein-N(pai)-phosphohistidine:sugar N(pai)-phosphotransferase, EC 2.7.1.69
   Protein N-pros-phosphohistidine + ALPHA-D-GLUCOSE ⇌ Protein histidine + 6-O-phosphonato-alpha-D-glucopyranose  (cytosol)
   Genes: pra:PALO_09080 or pra:PALO_09075 or pra:PALO_07385 or rpy:Y013_08670

2. Protein-N(pai)-phosphohistidine:sugar N(pai)-phosphotransferase, EC 2.7.1.69
   Salicin + Protein N-pros-phosphohistidine ⇌ Salicin-6P + Protein histidine  (cytosol)
   Genes: pra:PALO_09080 or pra:PALO_07385 or rpy:Y013_08670

3. Salicin 6-phosphate glucohydrolase, EC 3.2.1.86
   Salicin-6P + H2O ⇌ Saligenin + beta-D-Glucose 6-phosphate  (cytosol)
   Genes: pra:PALO_10255

4. Arbutin 6-phosphate glucohydrolase, EC 3.2.1.86
   Arbutin-6P + H2O ⇌ Quinol + beta-D-Glucose 6-phosphate  (cytosol)
   Genes: pra:PALO_10255

5. Glucose-6-Phosphate Isomerase, EC 5.1.3.15, 5.3.1.9
   D-glucose-6-phosphate ⇌ beta-D-Glucose 6-phosphate  (cytosol)
   Genes: pfla:Pflav_061720 or pra:PALO_00725 or pra:PALO_00430

6. Glucose-6-Phosphate Isomerase, EC 5.3.1.9
   beta-D-Glucose 6-phosphate ⇌ D-fructose-6-phosphate  (cytosol)
   Genes: pfla:Pflav_061720 or pra:PALO_00430

7. Glucokinase, EC 2.7.1.1, 2.7.1.2
   ATP + beta-D-Glucose ⇌ ADP + H+ + beta-D-Glucose 6-phosphate  (cytosol)
   Genes: pand:DRB87_05290 or pra:PALO_07210 or art:Arth_0580

8. Protein-N(pai)-phosphohistidine:sugar N(pai)-phosphotransferase, EC 2.7.1.69
   Ursin + Protein N-pros-phosphohistidine ⇌ Arbutin-6P + Protein histidine  (cytosol)
   Genes: pra:PALO_09080 or pra:PALO_07385 or rpy:Y013_08670

9. RXN-6182, EC 5.3.1.9
   6-O-phosphonato-alpha-D-glucopyranose ⇌ 6-O-phosphonato-beta-D-fructofuranose  (cytosol)
   Genes: pfla:Pflav_061720 or pra:PALO_00430

10. 6-phosphofructokinase, EC 2.7.1.11
   ATP + 6-O-phosphonato-beta-D-fructofuranose ⇌ 1,6-di-O-phosphonato-beta-D-fructofuranose + ADP + H+  (cytosol)
   Genes: pra:PALO_09915 or pra:PALO_10965 or pra:PALO_10155

11. 1,6-Diphosphofructose aldolase, EC 4.1.2.13
   1,6-di-O-phosphonato-beta-D-fructofuranose ⇌ Glycerone-phosphate + Glyceraldehyde3-phosphate  (cytosol)
   Genes: pra:PALO_00945 or pra:PALO_00880

12. Triosephosphate Isomerase, EC 5.3.1.1
   Glyceraldehyde3-phosphate ⇌ Glycerone-phosphate  (cytosol)
   Genes: pra:PALO_06805

13. 3-phosphoglyceraldehyde dehydrogenase, EC 1.2.1.12, 1.2.1.59
   NAD + Phosphate + Glyceraldehyde3-phosphate ⇌ 1,3-Bisphospho-D-glycerate + NADH + H+  (cytosol)
   Genes: pra:PALO_06815

14. 3-PGK, EC 2.7.2.3
   ATP + 3-Phosphoglycerate ⇌ ADP + 1,3-Bisphospho-D-glycerate  (cytosol)
   Genes: pra:PALO_06810

15. ATP:alpha-D-glucose 6-phosphotransferase, EC 2.7.1.1, 2.7.1.2
   ATP + ALPHA-D-GLUCOSE ⇌ ADP + H+ + 6-O-phosphonato-alpha-D-glucopyranose  (cytosol)
   Genes: pand:DRB87_05290 or pra:PALO_07210 or art:Arth_0580

16. 2-Phospho-D-glycerate 2,3-phosphomutase, EC 5.4.2.1, 5.4.2.11, 5.4.2.12
   3-Phosphoglycerate ⇌ 2-Phospho-D-glycerate  (cytosol)
   Genes: kyr:CVV65_05010 or pra:PALO_06840 or noz:DMB37_07705 or pra:PALO_08745 or pra:PALO_08555 or mph:MLP_17010 or xne:XNC1_0687

17. 14-3-2-protein, EC 4.2.1.11
   2-Phospho-D-glycerate ⇌ H2O + Phosphoenolpyruvate  (cytosol)
   Genes: arx:ARZXY2_4352 or pac:PPA0545 or pra:PALO_08070

18. ATP:pyruvate 2-O-phosphotransferase, EC 2.7.1.40
   ADP + Phosphoenolpyruvate + H+ ⇌ ATP + Pyruvate  (cytosol)
   Genes: pra:PALO_06975

19. pyruvate synthase, EC 1.2.7.-, 1.2.7.1
   CoA + Pyruvate + 2 Oxidizedferredoxin ⇌ CO2 + Acetyl-CoA + H+ + 2 Reducedferredoxin  (cytosol)
   Genes: pra:PALO_01470 or pra:PALO_09835 or pra:PALO_01465

20. DIHYDLIPACETRANS-RXN, EC 2.3.1.12
   Acetyl-CoA + Dihydrolipoamide ⇌ S-Acetyldihydrolipoamide + CoA  (cytosol)
   Genes: pra:PALO_00615

21. 2-(alpha-Hydroxyethyl)thiamine diphosphate:lipoamide, EC 1.2.4.1
   Lipoamide + 2-Hydroxyethyl-ThPP ⇌ TPP + S-Acetyldihydrolipoamide  (cytosol)
   Genes: pra:PALO_00610 or pra:PALO_00605 or pra:PALO_06100

22. pyruvate dehydrogenase E1 component alpha subunit, EC 1.2.4.1, 2.2.1.6, 4.1.1.1
   Pyruvate + TPP + H+ → CO2 + 2-Hydroxyethyl-ThPP  (cytosol)
   Genes: pra:PALO_04210 or pra:PALO_00610 or pra:PALO_04205 or pra:PALO_00605 or pra:PALO_06100

23. (S)-Lactate:NAD+ oxidoreductase, EC 1.1.1.27
   L-Lactate + NAD ⇌ NADH + Pyruvate + H+  (cytosol)
   Genes: pra:PALO_06620 or pra:PALO_01225 or pra:PALO_01220

24. Enzyme N6-(Dihydrolipoyl)Lysine:Nad+ Oxidoreductase; Dihydrolipoyl Dehydrogenase, EC 1.8.1.4
   Dihydrolipoamide-E + NAD ⇌ Enzyme N6-(lipoyl)lysine + NADH + H+  (cytosol)
   Genes: pra:PALO_04850 or dru:Desru_3401 or mac:MA_1652

25. Acetyl-Coa Synthetase, EC 6.2.1.1
   ATP + CoA + Acetate → PPi + AMP + Acetyl-CoA + H+  (cytosol)
   Genes: acij:JS278_01937 or mpi:Mpet_1079 or pra:PALO_06515

26. Phosphoglucomutase, EC 5.4.2.2, 5.4.2.5
   Glucose-1-phosphate ⇌ D-glucose-6-phosphate  (cytosol)
   Genes: pra:PALO_05410 or salx:SALLE_v1c03860 or glo:Glov_1605

27. Polyphosphate:D-glucose 6-phosphotransferase, EC 2.7.1.63
   ALPHA-D-GLUCOSE → 6-O-phosphonato-alpha-D-glucopyranose  (cytosol)
   Genes: pra:PALO_00485 or pac:PPA2125

28. Aldose 1-epimerase, EC 5.1.3.3
   D-Glucose ⇌ beta-D-Glucose  (cytosol)
   Genes: pra:PALO_05980

29. Polyphosphate:D-glucose 6-phosphotransferase, EC 2.7.1.63
   beta-D-Glucose → beta-D-Glucose 6-phosphate  (cytosol)
   Genes: pra:PALO_00485 or pac:PPA2125

30. ALCOHOL-DEHYDROG-RXN, EC 1.1.1.1, 1.1.1.71
   Ethanol + NAD ⇌ NADH + H+ + Acetaldehyde  (cytosol)
   Genes: bsm:BSM4216_0410 or reh:H16_B1699 or wei:EQG49_11970 or lbj:LBJ_2359

Genes: pra:PALO_10255, pra:PALO_09080, pra:PALO_09075, pra:PALO_07385, rpy:Y013_08670, pfla:Pflav_061720, pra:PALO_00725, pra:PALO_00430, kyr:CVV65_05010, pra:PALO_06840, noz:DMB37_07705, pra:PALO_08745, pra:PALO_08555, mph:MLP_17010, xne:XNC1_0687, pra:PALO_04850, dru:Desru_3401, mac:MA_1652, acij:JS278_01937, mpi:Mpet_1079, pra:PALO_06515, pra:PALO_01470, pra:PALO_09835, pra:PALO_01465, pra:PALO_09915, pra:PALO_10965, pra:PALO_10155, pra:PALO_00945, pra:PALO_00880, pra:PALO_00615, pra:PALO_04210, pra:PALO_00610, pra:PALO_04205, pra:PALO_00605, pra:PALO_06100, pra:PALO_06815, pand:DRB87_05290, pra:PALO_07210, art:Arth_0580, arx:ARZXY2_4352, pac:PPA0545, pra:PALO_08070, pra:PALO_06810, pra:PALO_05410, salx:SALLE_v1c03860, glo:Glov_1605, pra:PALO_00485, pac:PPA2125, pra:PALO_06805, pra:PALO_05980, pra:PALO_06975, bsm:BSM4216_0410, reh:H16_B1699, wei:EQG49_11970, lbj:LBJ_2359, pra:PALO_06620, pra:PALO_01225, pra:PALO_01220

Subsystem: Glycolysis / Gluconeogenesis